Cardiolipin Biosynthesis CL(14:0/a-15:0/17:0/i-19:0) (SMP0299613)

Organism: Mus musculus
Category: Metabolite Pathway / Metabolic

Summary
Cardiolipin (CL) is an important component of the inner mitochondrial membrane where it constitutes about 20% of the total lipid composition. It is essential for the optimal function of numerous enzymes that are involved in mitochondrial energy metabolism (Wikipedia). Cardiolipin biosynthesis occurs mainly in the mitochondria, but there also exists an alternative synthesis route for CDP-diacylglycerol that takes place in the endoplasmic reticulum. This second route may supplement this pathway. All membrane-localized enzymes are coloured dark green in the image. First, dihydroxyacetone phosphate (or glycerone phosphate) from glycolysis is used by the cytosolic enzyme glycerol-3-phosphate dehydrogenase [NAD(+)] to synthesize sn-glycerol 3-phosphate. Second, the mitochondrial outer membrane enzyme glycerol-3-phosphate acyltransferase esterifies an acyl-group to the sn-1 position of sn-glycerol 3-phosphate to form 1-acyl-sn-glycerol 3-phosphate (lysophosphatidic acid or LPA). Third, the enzyme 1-acyl-sn-glycerol-3-phosphate acyltransferase converts LPA into phosphatidic acid (PA or 1,2-diacyl-sn-glycerol 3-phosphate) by esterifying an acyl-group to the sn-2 position of the glycerol backbone. PA is then transferred to the inner mitochondrial membrane to continue cardiolipin synthesis. Fourth, magnesium-dependent phosphatidate cytidylyltransferase catalyzes the conversion of PA into CDP-diacylglycerol. Fifth, CDP-diacylglycerol--glycerol-3-phosphate 3-phosphatidyltransferase synthesizes phosphatidylglycerophosphate (PGP). Sixth, phosphatidylglycerophosphatase and protein-tyrosine phosphatase dephosphorylates PGP to form phosphatidylglycerol (PG). Last, cardiolipin synthase catalyzes the synthesis of cardiolipin by transferring a phosphatidyl group from a second CDP-diacylglycerol to PG. It requires a divalent metal cation cofactor.

References
PMID 3027100, PMID 3755721, PMID 3015943, PMID 1721057, PMID 16682971, PMID 16141072